# Nitrogen cycle - Oryza brachyantha (malo sina)
KEGG pathway obr01310
Organism: Oryza brachyantha (malo sina) (Eukaryotes > Plants > Monocots > Grass family)
Derived from the reference map by orthology, which does not show that the pathway is active here.
Class: Pathway map

## Assimilatory nitrate reduction, nitrate => ammonia (module M00531, complete in this genome)
1) Nitrate => Nitrite. Nitrite + NAD+ + H2O <=> Nitrate + NADH + H+ (R00794, EC 1.7.1.1, 1.7.1.2). Catalysed by nitrate reductase (NAD(P)H): 102716852, 102717821. Alternatively: Nitrite + NADP+ + H2O <=> Nitrate + NADPH + H+ (R00796, EC 1.7.1.2, 1.7.1.3). Catalysed by nitrate reductase (NAD(P)H): 102716852, 102717821.
2) Nitrite => Ammonia. Ammonia + 2 H2O + 6 Oxidized ferredoxin <=> Nitrite + 6 Reduced ferredoxin + 6 H+ (R00790, EC 1.7.7.1). Catalysed by ferredoxin-nitrite reductase: 102699567.

## Modules complete in this genome
  Assimilatory nitrate reduction, nitrate => ammonia (M00531)
